Path2Models BMID000000141172: Methane metabolism
Organism: Bacillus cereus (strain AH187)
30 reactions and 77 genes.
The model assigns no subsystems; reactions are grouped by the KEGG pathway of their KEGG reaction, so a group may be only a fragment of its pathway. Arrows are two-way because the pipeline did not curate directions.

reaction | equation | compartment | EC | gene rule | PMID
D-fructose-1,6-bisphosphate D-glyceraldehyde-3-phosphate-lyase (glycerone-phosphate-forming) | D-fructofuranose 1,6-bisphosphate(4-) <-> D-glyceraldehyde 3-phosphate + glycerone phosphate | intracellular | 4.1.2.13 | BCAH187_A5513 or MetaCyc_GHXM_2971_MONOMER or MetaCyc_GHXM_5437_MONOMER | -
ATP:glycerone phosphotransferase | H(+) + ADP + glycerone phosphate <-> ATP + glycerone | intracellular | 2.7.1.29 | BCAH187_A1132 or BCAH187_A1134 or MetaCyc_GHXM_1098_MONOMER | -
ATP:D-fructose-6-phosphate 1-phosphotransferase | H(+) + D-fructofuranose 1,6-bisphosphate(4-) + ADP <-> ATP + beta-D-fructofuranose 6-phosphate(2-) | intracellular | 2.7.1.11 | BCAH187_A4725 or BCAH187_A5104 or BCAH187_A5511 or MetaCyc_GHXM_4656_MONOMER | -
D-Fructose-1,6-bisphosphate 1-phosphohydrolase | H2O + D-fructofuranose 1,6-bisphosphate(4-) <-> beta-D-fructofuranose 6-phosphate(2-) + phosphate | intracellular | 3.1.3.11 | BCAH187_A5104 or BCAH187_A5511 or BCAH187_A4725 or MetaCyc_GHXM_5031_MONOMER or MetaCyc_GHXM_5435_MONOMER | -
3-Phosphoserine:2-oxoglutarate aminotransferase | 2-oxoglutarate + O-phospho-L-serine <-> 3-phospho-hydroxypyruvate + L-glutamate | intracellular | 2.6.1.52 | BCAH187_A3294 or MetaCyc_GHXM_3242_MONOMER | -
3-Phospho-D-glycerate:NAD+ 2-oxidoreductase | H(+) + NADH(2-) + 3-phospho-hydroxypyruvate <-> 3-phospho-D-glycerate + NAD(+) | intracellular | 1.1.1.95 | BCAH187_A3293 or MetaCyc_GHXM_3241_MONOMER | -
2-Phospho-D-glycerate 2,3-phosphomutase | 3-phospho-D-glycerate <-> 2-phospho-D-glycerate | intracellular | 5.4.2.1, 5.4.2.4 | BCAH187_A1876 or BCAH187_A2145 or BCAH187_A2175 or BCAH187_A2583 or BCAH187_A3513 or BCAH187_A5112 or BCAH187_A5285 or BCAH187_C0209 or MetaCyc_GHXM_5759_MONOMER or MetaCyc_GHXM_1831_MONOMER or MetaCyc_GHXM_2128_MONOMER or MetaCyc_GHXM_3459_MONOMER or MetaCyc_GHXM_3988_MONOMER or MetaCyc_GHXM_4417_MONOMER or MetaCyc_GHXM_5039_MONOMER or MetaCyc_GHXM_2535_MONOMER or MetaCyc_GHXM_5210_MONOMER | -
2-phospho-D-glycerate hydro-lyase (phosphoenolpyruvate-forming) | H2O + phosphoenolpyruvate <-> 2-phospho-D-glycerate | intracellular | 4.2.1.11 | BCAH187_A5284 or MetaCyc_GHXM_5209_MONOMER | -
ATP:(R)-glycerate 2-phosphotransferase | H(+) + 2-phospho-D-glycerate + ADP <-> D-glycerate + ATP | intracellular | 2.7.1.165, 2.7.1.31 | MetaCyc_GHXM_189_MONOMER | -
(S)-malate:NAD+ oxidoreductase | H(+) + NADH(2-) + oxaloacetate <-> NAD(+) + (S)-malate | intracellular | 1.1.1.299, 1.1.1.37, 1.1.1.38 | BCAH187_A4718 or MetaCyc_GHXM_4649_MONOMER | -
(S)-Malate:CoA ligase (ADP-forming) | CoA + ATP + (S)-malate <-> (S)-malyl-CoA + ADP + phosphate | intracellular | 6.2.1.9 | MetaCyc_GHXM_3826_MONOMER | -
(3S)-3-carboxy-3-hydroxypropanoyl-CoA glyoxylate-lyase (acetyl-CoA-forming) | acetyl-CoA(4-) + glyoxylate <-> (S)-malyl-CoA | intracellular | 4.1.3.24 | - | -
Formate:NAD+ oxidoreductase | formate + NAD(+) <-> NADH(2-) + CO(2) | intracellular | 1.2.1.2 | BCAH187_A0716 or BCAH187_A3598 or MetaCyc_GHXM_3543_MONOMER | -
pyruvate:ferredoxin 2-oxidoreductase (CoA-acetylating) | H(+) + CO(2) + reduced ferredoxin + acetyl-CoA(4-) <-> CoA + oxidized ferredoxin + pyruvate | intracellular | 1.2.7.-, 1.2.7.1 | BCAH187_A0565 or BCAH187_A2822 or BCAH187_A2823 or BCAH187_A2824 or BCAH187_A2825 or BCAH187_A4088 or BCAH187_A4089 or BCAH187_A4090 or BCAH187_A4091 or BCAH187_A4293 or MetaCyc_GHXM_3766_MONOMER | -
ATP:pyruvate,water phosphotransferase | H2O + pyruvate + ATP <-> 2 H(+) + AMP + phosphoenolpyruvate + phosphate | intracellular | 2.7.9.2 | BCAH187_A3140 or BCAH187_A3360 or BCAH187_A4724 or MetaCyc_GHXM_3089_MONOMER | -
phosphate:oxaloacetate carboxy-lyase (adding phosphate;phosphoenolpyruvate-forming) | H(+) + oxaloacetate + phosphate <-> CO(2) + H2O + phosphoenolpyruvate | intracellular | 4.1.1.31 | BCAH187_A4906 | -
formate:NADP+ oxidoreductase | formate + NADP(+) <-> CO(2) + NADPH | intracellular | 1.2.1.2, 1.2.1.43 | BCAH187_A0716 or BCAH187_A3598 | -
S-(hydroxymethyl)glutathione dehydrogenase | H(+) + NADH(2-) + S-formylglutathionate(1-) <-> S-(hydroxymethyl)glutathione(1-) + NAD(+) | intracellular | 1.-.-.-, 1.1.1.284 | BCAH187_A3155 or BCAH187_C0241 | -
S-(hydroxymethyl)glutathione synthase | formaldehyde + glutathione <-> S-(hydroxymethyl)glutathione(1-) | intracellular | 4.4.1.22 | - | -
methanol:NAD+ oxidoreductase | H(+) + NADH(2-) + formaldehyde <-> methanol + NAD(+) | intracellular | 1.1.1.244 | BCAH187_A1312 or BCAH187_A3057 or BCAH187_A3182 | -
Methanol:oxygen oxidereductase | hydrogen peroxide + formaldehyde <-> methanol + dioxygen | intracellular | 1.1.3.13 | BCAH187_A1312 or BCAH187_A3057 or BCAH187_A3182 | -
methanol:ferricytochrome-c oxidoreductase | 2 H(+) + 2 ferrocytochrome c + formaldehyde <-> methanol + 2 ferricytochrome c | intracellular | 1.1.2.7 | BCAH187_A1312 or BCAH187_A3057 or BCAH187_A3182 | -
acetyl-CoA:phosphate acetyltransferase | CoA + acetyl phosphate(2-) <-> acetyl-CoA(4-) + phosphate | intracellular | 2.3.1.8 | BCAH187_A5566 or MetaCyc_GHXM_5490_MONOMER | -
Acetate:CoA ligase (AMP-forming) | diphosphate(3-) + AMP + acetyl-CoA(4-) <-> CoA + acetate + ATP | intracellular | 6.2.1.1 | BCAH187_A2609 or BCAH187_A4780 or BCAH187_A4797 or MetaCyc_GHXM_4710_MONOMER or MetaCyc_GHXM_4727_MONOMER | -
ATP:acetate phosphotransferase | acetyl phosphate(2-) + ADP <-> acetate + ATP | intracellular | 2.7.2.1, 2.7.2.15 | BCAH187_A4772 or MetaCyc_GHXM_4702_MONOMER | -
S-Formylglutathione hydrolase | H2O + S-formylglutathionate(1-) <-> H(+) + formate + glutathione | intracellular | 3.1.2.12 | BCAH187_C0242 or MetaCyc_GHXM_5792_MONOMER | -
O-phospho-L-serine phosphohydrolase | H2O + O-phospho-L-serine <-> L-serine + phosphate | intracellular | 3.1.3.2, 3.1.3.26, 3.1.3.3, 3.1.3.8 | - | -
5,10-Methylenetetrahydrofolate:glycine hydroxymethyltransferase | (6R)-5,10-methylenetetrahydrofolate + H2O + glycine <-> L-serine + (6S)-5,6,7,8-tetrahydrofolate | intracellular | 2.1.2.1 | BCAH187_A5494 or BCAH187_A4358 or MetaCyc_GHXM_5418_MONOMER | -
5,10-methylenetetrahydromethanopterin:glycine hydroxymethyltransferase | H2O + glycine + 5,10-methylenetetrahydromethanopterin(3-) <-> L-serine + 5,6,7,8-tetrahydromethanopterin(3-) | intracellular | 2.1.2.-, 2.1.2.1 | BCAH187_A5494 | -
L-Serine:glyoxylate aminotransferase | L-serine + glyoxylate <-> glycine + 3-hydroxypyruvate | intracellular | 2.6.1.45 | BCAH187_A5494 | -